Pyrimidine catabolism in Ruminococcaceae nov ERR1022299
Subsystem of AGORA2 Ruminococcaceae nov ERR1022299, a genome-scale metabolic model of Ruminococcaceae nov ERR1022299, version 2.01. It holds 6 reactions and 6 genes.

reaction | equation | compartment | EC | gene rule | PMID
DCMPDA: DCMP Deaminase | dCMP + H2O + H+ ⇌ dUMP + Ammonium | cytosol | 3.5.4.12 | ERR1022299.contigs.RAST.CDS.2542 or ERR1022299.contigs.RAST.CDS.1916 | -
DCYTD: Deoxycytidine Deaminase | Deoxycytidine + H2O + H+ → Deoxyuridine + Ammonium | cytosol | 3.5.4.5 | ERR1022299.contigs.RAST.CDS.2418 or ERR1022299.contigs.RAST.CDS.2215 | -
DUTPDP: DUTP Diphosphatase | dUTP + H2O → dUMP + H+ + Diphosphate | cytosol | 3.6.1.-, 3.6.1.23, 3.6.1.9 | ERR1022299.contigs.RAST.CDS.1575 | -
CYTD: Cytidine Deaminase | Cytidine + H2O + H+ → Ammonium + Uridine | cytosol | 3.5.4.5 | ERR1022299.contigs.RAST.CDS.2418 or ERR1022299.contigs.RAST.CDS.2215 | -
PYNP2r: Pyrimidine-Nucleoside Phosphorylase (Uracil) | phosphate + Uridine ⇌ alpha-D-Ribose 1-phosphate + uracil | cytosol | 2.4.2.2, 2.4.2.3 | ERR1022299.contigs.RAST.CDS.385 | -
PYNP1r: pyrimidine nucleoside phosphorylase cytosine | cytosine + alpha-D-Ribose 1-phosphate ⇌ Cytidine + phosphate | cytosol | 2.4.2.2 | ERR1022299.contigs.RAST.CDS.385 | -